Path2Models BMID000000142797: Glycolysis / Gluconeogenesis
Organism: Pectobacterium sp. (strain SCC3193)
43 reactions and 61 genes.
The model assigns no subsystems; reactions are grouped by the KEGG pathway of their KEGG reaction, so a group may be only a fragment of its pathway. Arrows are two-way because the pipeline did not curate directions.

1. D-fructose-1,6-bisphosphate D-glyceraldehyde-3-phosphate-lyase (glycerone-phosphate-forming) (MNXR2184_i), EC 4.1.2.13
   D-fructofuranose 1,6-bisphosphate(4-) <=> D-glyceraldehyde 3-phosphate + glycerone phosphate  (intracellular)
   Genes: W5S_0345 or W5S_0346 or W5S_4043

2. D-glyceraldehyde-3-phosphate:NAD+ oxidoreductase (phosphorylating) (MNXR2549_i), EC 1.2.1.12, 1.2.1.13, 1.2.1.59
   H(+) + NADH(2-) + 3-phosphonato-D-glyceroyl phosphate(4-) <=> D-glyceraldehyde 3-phosphate + NAD(+) + phosphate  (intracellular)
   Genes: W5S_2202

3. D-glyceraldehyde-3-phosphate aldose-ketose-isomerase (MNXR5115_i), EC 5.3.1.1
   glycerone phosphate <=> D-glyceraldehyde 3-phosphate  (intracellular)
   Genes: W5S_0172 or W5S_0880

4. D-glyceraldehyde-3-phosphate:NADP+ oxidoreductase (phosphorylating) (MNXR2550_i), EC 1.2.1.13, 1.2.1.59
   H(+) + 3-phosphonato-D-glyceroyl phosphate(4-) + NADPH <=> NADP(+) + D-glyceraldehyde 3-phosphate + phosphate  (intracellular)
   Genes: W5S_2202

5. Ethanol:NADP+ oxidoreductase (MNXR649_i), EC 1.1.1.1, 1.1.1.184, 1.1.1.191, 1.1.1.2, 1.1.1.21, 1.1.1.215, 1.1.1.263, 1.1.1.265, 1.1.1.283, 1.1.1.71, 1.1.1.72, 1.1.1.79, 1.1.1.91
   H(+) + NADPH + acetaldehyde <=> ethanol + NADP(+)  (intracellular)
   Genes: W5S_1196 or W5S_1884 or W5S_2228

6. ethanol:NAD+ oxidoreductase (MNXR648_i), EC 1.1.1.1, 1.1.1.6, 1.1.1.71, 1.1.1.78
   H(+) + NADH(2-) + acetaldehyde <=> ethanol + NAD(+)  (intracellular)
   Genes: W5S_1196 or W5S_1884 or W5S_2228

7. ethanol:cytochrome c oxidoreductase (MNXR59803_i), EC 1.1.2.8
   2 H(+) + 2 ferrocytochrome c + acetaldehyde <=> 2 ferricytochrome c + ethanol  (intracellular)
   Genes: W5S_1196 or W5S_1884 or W5S_2228

8. ethanol:cytochrome c oxidoreductase (MNXR61040_i), EC 1.1.2.7
   2 H(+) + 2 a reduced cytochrome cL + acetaldehyde <=> ethanol + 2 Cytochrome cL  (intracellular)
   Genes: W5S_1196 or W5S_1884 or W5S_2228

9. enzyme N6-(dihydrolipoyl)lysine:NAD+ oxidoreductase (MNXR60456_i), EC 1.8.1.4
   H(+) + NADH(2-) + Enzyme N6-(lipoyl)lysine <=> dihydrolipoylprotein + NAD(+)  (intracellular)
   Genes: W5S_3892 or W5S_3090 or W5S_3091 or W5S_3893 or W5S_3894

10. acetyl-CoA:enzyme N6-(dihydrolipoyl)lysine S-acetyltransferase (MNXR15075_i), EC 2.3.1.12
   dihydrolipoylprotein + acetyl-CoA(4-) <=> CoA + [Dihydrolipoyllysine-residue acetyltransferase] S-acetyldihydrolipoyllysine  (intracellular)
   Genes: W5S_3893 or W5S_3892 or W5S_3894

11. R03270 (MNXR59470_i), EC 1.2.4.1
   H(+) + [Dihydrolipoyllysine-residue acetyltransferase] S-acetyldihydrolipoyllysine + Thiamine diphosphate <=> 2-Hydroxyethyl-ThPP + Enzyme N6-(lipoyl)lysine  (intracellular)
   Genes: W5S_3894 or W5S_3892 or W5S_3893

12. pyruvate:thiamin diphosphate acetaldehydetransferase (decarboxylating) (MNXR59103_i), EC 1.2.4.1, 2.2.1.6, 4.1.1.1
   H(+) + H(+) + pyruvate + Thiamine diphosphate <=> CO(2) + 2-Hydroxyethyl-ThPP  (intracellular)
   Genes: W5S_3894 or W5S_0742 or W5S_3932 or W5S_3933 or W5S_3952 or W5S_3953 or W5S_4383 or W5S_4384 or W5S_3892 or W5S_3893

13. ATP:oxaloacetate carboxy-lyase (transphosphorylating;phosphoenolpyruvate-forming) (MNXR4383_i), EC 4.1.1.49
   CO(2) + ADP + phosphoenolpyruvate <=> ATP + oxaloacetate  (intracellular)
   Genes: W5S_4232 or W5S_4501

14. GTP:oxaloacetate carboxy-lyase (adding GTP;phosphoenolpyruvate-forming) (MNXR55831_i), EC 4.1.1.32
   H(+) + oxaloacetate + GTP <=> CO(2) + GDP(2-) + phosphoenolpyruvate  (intracellular)
   Genes: W5S_4232 or W5S_4501

15. pyruvate:ferredoxin 2-oxidoreductase (CoA-acetylating) (MNXR56605_i), EC 1.2.7.-, 1.2.7.1
   H(+) + CO(2) + reduced ferredoxin + acetyl-CoA(4-) <=> CoA + oxidized ferredoxin + pyruvate  (intracellular)
   Genes: W5S_1943 or W5S_3597 or W5S_3855 or W5S_3892 or W5S_3893 or W5S_3894 or W5S_4251 or W5S_0824

16. ATP:pyruvate 2-O-phosphotransferase (MNXR4545_i), EC 2.7.1.40
   pyruvate + ATP <=> H(+) + ADP + phosphoenolpyruvate  (intracellular)
   Genes: W5S_2059 or W5S_2726 or W5S_3757 or W5S_1164 or W5S_2740

17. 2-phospho-D-glycerate hydro-lyase (phosphoenolpyruvate-forming) (MNXR1898_i), EC 4.2.1.11
   H2O + phosphoenolpyruvate <=> 2-phospho-D-glycerate  (intracellular)
   Genes: W5S_3462 or W5S_3682

18. 2-Phospho-D-glycerate 2,3-phosphomutase (MNXR4195_i), EC 5.4.2.1, 5.4.2.4
   3-phospho-D-glycerate <=> 2-phospho-D-glycerate  (intracellular)
   Genes: W5S_3063 or W5S_4015

19. ITP:oxaloacetate carboxy-lyase (adding ITP; phosphoenolpyruvate-forming) (MNXR57656_i), EC 4.1.1.32, 4.1.1.49
   H(+) + CO(2) + phosphoenolpyruvate + IDP <=> ITP(3-) + oxaloacetate  (intracellular)
   Genes: W5S_4232 or W5S_4501

20. (S)-Lactate:NAD+ oxidoreductase (MNXR3215_i), EC 1.1.1.27
   H(+) + NADH(2-) + pyruvate <=> (S)-lactate + NAD(+)  (intracellular)
   Genes: W5S_4593

21. ATP:D-fructose-6-phosphate 1-phosphotransferase (MNXR39694_i), EC 2.7.1.11
   H(+) + D-fructofuranose 1,6-bisphosphate(4-) + ADP <=> ATP + beta-D-fructofuranose 6-phosphate(2-)  (intracellular)
   Genes: W5S_0139 or W5S_2193 or W5S_0176 or W5S_4058

22. D-Fructose-1,6-bisphosphate 1-phosphohydrolase (MNXR39683_i), EC 3.1.3.11
   H2O + D-fructofuranose 1,6-bisphosphate(4-) <=> beta-D-fructofuranose 6-phosphate(2-) + phosphate  (intracellular)
   Genes: W5S_0176 or W5S_4058 or W5S_0139 or W5S_2193

23. alpha-D-Glucose 6-phosphate ketol-isomerase (MNXR35757_i), EC 5.3.1.9
   beta-D-fructofuranose 6-phosphate(2-) <=> alpha-D-glucose 6-phosphate(2-)  (intracellular)
   Genes: W5S_4102

24. Protein-N(pai)-phosphohistidine:sugar N(pai)-phosphotransferase (MNXR15133_i), EC 2.7.1.69
   2 H(+) + alpha-D-glucose 6-phosphate(2-) + Protein histidine <=> D-glucopyranose + Protein N(pi)-phospho-L-histidine  (intracellular)
   Genes: W5S_0903 or W5S_1416 or W5S_2779

25. Protein-N(pai)-phosphohistidine:sugar N(pai)-phosphotransferase (MNXR15929_i), EC 2.7.1.69
   2 H(+) + arbutin 6-phosphate + Protein histidine <=> hydroquinone O-beta-D-glucopyranoside + Protein N(pi)-phospho-L-histidine  (intracellular)
   Genes: W5S_0903 or W5S_2456

26. Protein-N(pai)-phosphohistidine:sugar N(pai)-phosphotransferase (MNXR59641_i), EC 2.7.1.69
   2 H(+) + salicin-6-phosphate + Protein histidine <=> salicin + Protein N(pi)-phospho-L-histidine  (intracellular)
   Genes: W5S_0903 or W5S_2456

27. alpha-D-Glucose 1-phosphate 1,6-phosphomutase (MNXR34277_i), EC 5.4.2.10, 5.4.2.2, 5.4.2.5, 5.4.2.6, 5.4.2.8
   alpha-D-glucose 6-phosphate(2-) <=> alpha-D-glucose 1-phosphate(2-)  (intracellular)
   Genes: W5S_3110

28. alpha-D-Glucose 6-phosphate ketol-isomerase (MNXR6501_i), EC 5.1.3.15, 5.3.1.9
   alpha-D-glucose 6-phosphate(2-) <=> beta-D-glucose 6-phosphate(2-)  (intracellular)
   Genes: W5S_4102 or W5S_2201

29. D-glucose-6-phosphate aldose-ketose-isomerase (MNXR31472_i), EC 5.3.1.9
   beta-D-fructofuranose 6-phosphate(2-) <=> beta-D-glucose 6-phosphate(2-)  (intracellular)
   Genes: W5S_4102

30. ATP:beta-D-glucose 6-phosphotransferase (MNXR5673_i), EC 2.7.1.1, 2.7.1.2
   H(+) + beta-D-glucose 6-phosphate(2-) + ADP <=> beta-D-glucose + ATP  (intracellular)
   Genes: W5S_3044

31. D-glucose 1-epimerase (MNXR6549_i), EC 5.1.3.3
   beta-D-glucose <=> alpha-D-glucose  (intracellular)
   Genes: W5S_3057

32. ATP:alpha-D-glucose 6-phosphotransferase (MNXR14890_i), EC 2.7.1.1, 2.7.1.2
   H(+) + alpha-D-glucose 6-phosphate(2-) + ADP <=> ATP + alpha-D-glucose  (intracellular)
   Genes: W5S_3044

33. alpha-D-Glucose 6-phosphate phosphohydrolase (MNXR14892_i), EC 3.1.3.9
   H2O + alpha-D-glucose 6-phosphate(2-) <=> phosphate + alpha-D-glucose  (intracellular)
   Genes: W5S_3044

34. Polyphosphate:D-glucose 6-phosphotransferase (MNXR14977_i), EC 2.7.1.63
   an oligophosphate + alpha-D-glucose <=> an oligophosphate + alpha-D-glucose 6-phosphate(2-)  (intracellular)
   Genes: W5S_3044

35. Polyphosphate:D-glucose 6-phosphotransferase (MNXR14975_i), EC 2.7.1.63
   beta-D-glucose + an oligophosphate <=> an oligophosphate + beta-D-glucose 6-phosphate(2-)  (intracellular)
   Genes: W5S_3044

36. Arbutin 6-phosphate glucohydrolase (MNXR15930_i), EC 3.2.1.86
   H2O + arbutin 6-phosphate <=> hydroquinone + beta-D-glucose 6-phosphate(2-)  (intracellular)
   Genes: W5S_0011 or W5S_0035 or W5S_0671 or W5S_0871 or W5S_2455 or W5S_2656 or W5S_2723 or W5S_3664

37. Salicin 6-phosphate glucohydrolase (MNXR54928_i), EC 3.2.1.86
   H2O + salicin-6-phosphate <=> salicyl alcohol + beta-D-glucose 6-phosphate(2-)  (intracellular)
   Genes: W5S_0011 or W5S_0035 or W5S_0671 or W5S_0871 or W5S_2455 or W5S_2656 or W5S_2723 or W5S_3664

38. ADP:D-glucose 6-phosphotransferase (MNXR18585_i), EC 2.7.1.147
   H(+) + AMP + beta-D-glucose 6-phosphate(2-) <=> beta-D-glucose + ADP  (intracellular)
   Genes: W5S_3044

39. ADP:D-glucose 6-phosphotransferase (MNXR18584_i), EC 2.7.1.147
   H(+) + AMP + alpha-D-glucose 6-phosphate(2-) <=> ADP + alpha-D-glucose  (intracellular)
   Genes: W5S_3044

40. ADP:D-fructose-6-phosphate 1-phosphotransferase (MNXR39702_i), EC 2.7.1.146
   H(+) + AMP + D-fructofuranose 1,6-bisphosphate(4-) <=> ADP + beta-D-fructofuranose 6-phosphate(2-)  (intracellular)
   Genes: W5S_0139 or W5S_0176 or W5S_2193 or W5S_4058

41. ATP:3-phospho-D-glycerate 1-phosphotransferase (MNXR4189_i), EC 2.7.2.3
   3-phosphonato-D-glyceroyl phosphate(4-) + ADP <=> 3-phospho-D-glycerate + ATP  (intracellular)
   Genes: W5S_4044

42. Acetate:CoA ligase (AMP-forming) (MNXR453_i), EC 6.2.1.1
   diphosphate(3-) + AMP + acetyl-CoA(4-) <=> CoA + acetate + ATP  (intracellular)
   Genes: W5S_0805

43. Acetate:CoA ligase (ADP-forming) (MNXR9724_i), EC 6.2.1.13
   CoA + acetate + ATP <=> acetyl-CoA(4-) + ADP + phosphate  (intracellular)
   Genes: W5S_0805